A KEGG organism pathway
Organism: Shewanella baltica OS117 (Prokaryotes > Bacteria > other Gammaproteobacteria > Shewanella)
Genes are placed on KEGG's reference pathway by orthology. The organism may not use every step.
Only part of this genome's gene assignments is listed here.

## Reaction sequence 1
1. UDP-glucose => UDP-glucuronate. UDP-glucose + H2O + 2 NAD+ <=> UDP-glucuronate + 2 NADH + 2 H+ (R00286, EC 1.1.1.22). Catalysed by UDPglucose 6-dehydrogenase: Sbal117_0071.
2. UDP-glucuronate <=> UDP-D-galacturonate (R01385, EC 5.1.3.6). Catalysed by UDP-glucuronate 4-epimerase: Sbal117_0070.

This pathway is Ascorbate and aldarate metabolism - Shewanella baltica OS117.
KEGG pathway sbs00053
Class: Metabolism > Carbohydrate metabolism

## Modules complete in this genome
- UDP-GlcA/GalA biosynthesis, UDP-Glc => UDP-GlcA => UDP-GalA (M00999)
